iML1515_RBA (SchubertP/DeleteriousGenes): genome-scale metabolic model of Escherichia coli str. K-12 substr. MG1655
File iML1515_RBA.xml in the GitHub repository SchubertP/DeleteriousGenes.

The model has 9677 reactions, 8916 metabolites and 1613 genes. Metabolites by compartment: cytosol 7544, periplasm 531, inner membrane 485, extracellular space 343, outer membrane 12, cell 1.

Subsystems (reactions, genes):
- Reactions with no subsystem: 5462, 1613
- Transport, Outer Membrane Porin: 1101, 6
- Transport, Inner Membrane: 461, 298
- Exchange and demand reactions: 343, 0
- Alternate Carbon Metabolism: 301, 231
- Glycerophospholipid Metabolism: 267, 23
- Cofactor and Prosthetic Group Biosynthesis: 250, 175
- Nucleotide Salvage Pathway: 243, 92
- Cell Envelope Biosynthesis: 170, 57
- Inorganic Ion Transport and Metabolism: 144, 85
- Murein Recycling: 99, 40
- Transport, Outer Membrane: 95, 27
- Oxidative Phosphorylation: 79, 101
- Lipopolysaccharide Biosynthesis / Recycling: 72, 58
- Membrane Lipid Metabolism: 69, 16
- Murein Biosynthesis: 69, 19
- Arginine and Proline Metabolism: 49, 41
- Glycolysis/Gluconeogenesis: 38, 36
- Tyrosine, Tryptophan, and Phenylalanine Metabolism: 33, 24
- Unassigned: 33, 23
- Threonine and Lysine Metabolism: 31, 26
- Purine and Pyrimidine Biosynthesis: 30, 25
- Glycine and Serine Metabolism: 25, 21
- Methionine Metabolism: 23, 18
- Valine, Leucine, and Isoleucine Metabolism: 21, 16
- Cysteine Metabolism: 20, 21
- Pyruvate Metabolism: 19, 35
- Citric Acid Cycle: 18, 22
- Nitrogen Metabolism: 17, 19
- Pentose Phosphate Pathway: 16, 14
- Alanine and Aspartate Metabolism: 14, 13
- Methylglyoxal Metabolism: 12, 10
- Anaplerotic Reactions: 10, 10
- Histidine Metabolism: 10, 9
- Glutamate Metabolism: 9, 9
- Folate Metabolism: 8, 10
- Metabolite Repair: 8, 2
- Glyoxylate Metabolism: 7, 4
- tRNA Charging: 1, 1

Biomass reaction E. coli biomass objective function (iML1515) - core - with 75.37 GAM estimate: 0.000223 10-Formyltetrahydrofolate [cytosol] + 2.6e-05 [2Fe-2S] iron-sulfur cluster [cytosol] + 0.000223 2-Octaprenyl-6-hydroxyphenol [cytosol] + 0.00026 [4Fe-4S] iron-sulfur cluster [cytosol] + 0.513689 L-Alanine [cytosol] + 0.000223 S-Adenosyl-L-methionine [cytosol] + 0.295792 L-Arginine [cytosol] + 0.241055 L-Asparagine [cytosol] + 0.241055 L-Aspartate [cytosol] + 75.5522 ATP [cytosol] + 0.0002 Biotin [cytosol] + 0.005205 Calcium [cytosol] + 0.005205 Chloride [cytosol] + 0.000576 Coenzyme A [cytosol] + 2.5e-05 Co2+ [cytosol] + 0.133508 CTP [cytosol] + 0.000709 Copper [cytosol] + 0.09158 L-Cysteine [cytosol] + 0.026166 DATP [cytosol] + 0.027017 DCTP [cytosol] + 0.027017 DGTP [cytosol] + 0.026166 DTTP [cytosol] + 0.000223 Flavin adenine dinucleotide oxidized [cytosol] + 0.006715 Fe2+ [cytosol] + 0.007808 Iron (Fe3+) [cytosol] + 0.26316 L-Glutamine [cytosol] + 0.26316 L-Glutamate [cytosol] + 0.612638 Glycine [cytosol] + 0.215096 GTP [cytosol] + 70.0288 H2O [cytosol] + 0.094738 L-Histidine [cytosol] + 0.290529 L-Isoleucine [cytosol] + 0.195193 Potassium [cytosol] + 0.019456 KDO(2)-lipid IV(A) [extracellular space] + 0.450531 L-Leucine [cytosol] + 0.343161 L-Lysine [cytosol] + 0.153686 L-Methionine [cytosol] + 0.008675 Magnesium [cytosol] + 0.000223 5,10-Methylenetetrahydrofolate [cytosol] + 0.000691 Manganese [cytosol] + 0.0002 Molybdate [cytosol] + 0.013894 Two disacharide linked murein units, pentapeptide crosslinked tetrapeptide (A2pm->D-ala) (middle of chain) [periplasm] + 0.001831 Nicotinamide adenine dinucleotide [cytosol] + 0.000447 Nicotinamide adenine dinucleotide phosphate [cytosol] + 0.013013 Ammonium [cytosol] + 0.000323 Nickel [cytosol] + 0.063814 Phosphatidylethanolamine (dihexadecanoyl, n-C16:0) [periplasm] + 0.075214 Phosphatidylethanolamine (dihexadec-9enoyl, n-C16:1) [periplasm] + 0.185265 L-Phenylalanine [cytosol] + 0.000223 Protoheme [cytosol] + 0.221055 L-Proline [cytosol] + 0.000223 Pyridoxal 5'-phosphate [cytosol] + 0.000223 Riboflavin [cytosol] + 0.215792 L-Serine [cytosol] + 0.004338 Sulfate [cytosol] + 9.8e-05 Succinyl-CoA [cytosol] + 0.000223 5,6,7,8-Tetrahydrofolate [cytosol] + 0.000223 Thiamine diphosphate [cytosol] + 0.253687 L-Threonine [cytosol] + 0.056843 L-Tryptophan [cytosol] + 0.137896 L-Tyrosine [cytosol] + 5.5e-05 Undecaprenyl diphosphate [cytosol] + 0.144104 UTP [cytosol] + 0.423162 L-Valine [cytosol] + 0.000341 Zinc [cytosol] + 0.017704 Phosphatidylglycerol (dihexadecanoyl, n-C16:0) [periplasm] => 75.3772 ADP [cytosol] + 75.3772 H+ [cytosol] + 75.3732 Phosphate [cytosol] + 0.773903 Diphosphate [cytosol]

Biomass reaction E. coli biomass objective function (iML1515) - WT - with 75.37 GAM estimate: 0.000223 10-Formyltetrahydrofolate [cytosol] + 0.000223 2-Demethylmenaquinol 8 [cytosol] + 2.5e-05 [2Fe-2S] iron-sulfur cluster [cytosol] + 0.000248 [4Fe-4S] iron-sulfur cluster [cytosol] + 0.000223 5-Methyltetrahydrofolate [cytosol] + 0.000279 Acetyl-CoA [cytosol] + 0.000223 Adenosylcobalamin [cytosol] + 0.499149 L-Alanine [cytosol] + 0.000223 S-Adenosyl-L-methionine [cytosol] + 0.28742 L-Arginine [cytosol] + 0.234232 L-Asparagine [cytosol] + 0.234232 L-Aspartate [cytosol] + 75.5522 ATP [cytosol] + 2e-06 Biotin [cytosol] + 0.004952 Calcium [cytosol] + 0.000223 Chorismate [cytosol] + 0.004952 Chloride [cytosol] + 0.002944 Cardiolipin (tetrahexadecanoyl, n-C16:0) [periplasm] + 0.00229 Cardiolipin (tetrahexadec-9-enoyl, n-C16:1) [periplasm] + 0.00118 Cardiolipin (tetraoctadec-11-enoyl, n-C18:1) [periplasm] + 0.000168 Coenzyme A [cytosol] + 2.4e-05 Co2+ [cytosol] + 0.008151 Core oligosaccharide lipid A [extracellular space] + 0.129799 CTP [cytosol] + 0.000674 Copper [cytosol] + 0.088988 L-Cysteine [cytosol] + 0.024805 DATP [cytosol] + 0.025612 DCTP [cytosol] + 0.025612 DGTP [cytosol] + 0.024805 DTTP [cytosol] + 0.000223 Enterochelin [cytosol] + 0.000223 Flavin adenine dinucleotide oxidized [cytosol] + 0.006388 Fe2+ [cytosol] + 0.007428 Iron (Fe3+) [cytosol] + 0.255712 L-Glutamine [cytosol] + 0.255712 L-Glutamate [cytosol] + 0.595297 Glycine [cytosol] + 0.154187 Glycogen [cytosol] + 0.000223 Reduced glutathione [cytosol] + 0.209121 GTP [cytosol] + 70.0288 H2O [cytosol] + 0.000223 Heme O [cytosol] + 0.092056 L-Histidine [cytosol] + 0.282306 L-Isoleucine [cytosol] + 0.18569 Potassium [cytosol] + 0.437778 L-Leucine [cytosol] + 3e-06 Lipoate (protein bound) [cytosol] + 0.333448 L-Lysine [cytosol] + 3.1e-05 Malonyl CoA [cytosol] + 0.149336 L-Methionine [cytosol] + 0.008253 Magnesium [cytosol] + 0.000223 5,10-Methylenetetrahydrofolate [cytosol] + 0.000658 Manganese [cytosol] + 7e-06 Molybdate [cytosol] + 7e-06 Molybdopterin cytosine dinucleotide [cytosol] + 7e-06 Molybdopterin guanine dinucleotide [cytosol] + 0.000223 Menaquinol 8 [cytosol] + 0.001345 Two linked disacharide tripeptide murein units (uncrosslinked, middle of chain) [periplasm] + 0.000605 Two disacharide linked murein units, tripeptide crosslinked tetrapeptide (A2pm->D-ala) (middle of chain) [periplasm] + 0.005381 Two linked disacharide tetrapeptide murein units (uncrosslinked, middle of chain) [periplasm] + 0.005448 Two disacharide linked murein units, tetrapeptide corsslinked tetrapeptide (A2pm->D-ala) (middle of chain) [periplasm] + 0.000673 Three disacharide linked murein units (tetrapeptide crosslinked tetrapeptide (A2pm->D-ala) & tetrapeptide corsslinked tetrapeptide (A2pm->D-ala)) (middle of chain) [periplasm] + 0.001787 Nicotinamide adenine dinucleotide [cytosol] + 4.5e-05 Nicotinamide adenine dinucleotide - reduced [cytosol] + 0.000112 Nicotinamide adenine dinucleotide phosphate [cytosol] + 0.000335 Nicotinamide adenine dinucleotide phosphate - reduced [cytosol] + 0.012379 Ammonium [cytosol] + 0.000307 Nickel [cytosol] + 0.044164 Phosphatidylethanolamine (dihexadecanoyl, n-C16:0) [periplasm] + 0.03435 Phosphatidylethanolamine (dihexadec-9enoyl, n-C16:1) [periplasm] + 0.017704 Phosphatidylethanolamine (dioctadec-11-enoyl, n-C18:1) [periplasm] + 0.010599 Phosphatidylglycerol (dihexadecanoyl, n-C16:0) [periplasm] + 0.008244 Phosphatidylglycerol (dihexadec-9-enoyl, n-C16:1) [periplasm] + 0.004249 Phosphatidylglycerol (dioctadec-11-enoyl, n-C18:1) [periplasm] + 0.180021 L-Phenylalanine [cytosol] + 0.000223 Protoheme [cytosol] + 0.214798 L-Proline [cytosol] + 0.03327 Putrescine [cytosol] + 0.000223 Pyridoxal 5'-phosphate [cytosol] + 0.000223 Ubiquinol-8 [cytosol] + 0.000223 Riboflavin [cytosol] + 0.209684 L-Serine [cytosol] + 0.000223 Siroheme [cytosol] + 0.004126 Sulfate [cytosol] + 0.006744 Spermidine [cytosol] + 9.8e-05 Succinyl-CoA [cytosol] + 0.000223 5,6,7,8-Tetrahydrofolate [cytosol] + 0.000223 Thiamine diphosphate [cytosol] + 0.246506 L-Threonine [cytosol] + 0.055234 L-Tryptophan [cytosol] + 0.133993 L-Tyrosine [cytosol] + 5.5e-05 Undecaprenyl diphosphate [cytosol] + 0.140101 UTP [cytosol] + 0.411184 L-Valine [cytosol] + 0.000324 Zinc [cytosol] => 75.3772 ADP [cytosol] + 75.3772 H+ [cytosol] + 75.3732 Phosphate [cytosol] + 0.749831 Diphosphate [cytosol]